AGORA2 Bacillus cereus BAG2O 3: genome-scale metabolic model of Bacillus cereus BAG2O 3 (version 2.01)
AGORA2 reconstructs the metabolism of human-associated microbes: drafts from KBase/ModelSEED refined with the DEMETER pipeline (Heinken et al. 2023, PMID 36658342).

The model has 2017 reactions, 1855 metabolites and 1828 genes. Metabolites by compartment: cytosol 1674, extracellular space 181.

Subsystems (reactions, genes):
- Glycerophospholipid metabolism: 204, 94
- Exchange/demand reaction: 199, 133
- Transport, extracellular: 189, 253
- Fatty acid synthesis: 127, 37
- Cell wall biosynthesis: 87, 68
- Nucleotide interconversion: 77, 74
- Arginine and proline metabolism: 47, 76
- Valine, leucine, and isoleucine metabolism: 46, 61
- Xenobiotics metabolism: 42, 52
- Methionine and cysteine metabolism: 40, 79
- Glycolysis/gluconeogenesis: 37, 65
- Flavonoid, isoflavonoid, and polyphenol metabolism: 36, 21
- Folate metabolism: 29, 44
- Ubiquinone and other terpenoid-quinone biosynthesis: 27, 18
- Citric acid cycle: 25, 29
- Pyruvate metabolism: 24, 56
- Starch and sucrose metabolism: 24, 24
- Reactions with no subsystem: 24, 71
- Glycine, serine, alanine, and threonine metabolism: 23, 40
- Pentose phosphate pathway: 23, 34
- Tryptophan metabolism: 22, 43
- Pyrimidine catabolism: 21, 34
- Pyrimidine synthesis: 21, 22
- Histidine metabolism: 19, 35
- Peptide metabolism: 19, 10
- Miscellaneous: 19, 45
- Phenylalanine metabolism: 19, 43
- Thiamine metabolism: 18, 28
- NAD metabolism: 18, 30
- Terpenoid backbone biosynthesis: 18, 22
- Biotin metabolism: 17, 11
- Purine catabolism: 17, 30
- Fructose and mannose metabolism: 17, 30
- Lysine metabolism: 16, 25
- Pentose and glucuronate interconversions: 16, 25
- Alanine and aspartate metabolism: 16, 42
- Propanoate metabolism: 15, 39
- Glutamate metabolism: 15, 30
- Butanoate metabolism: 15, 27
- Fatty acid oxidation: 14, 25
- Glyoxylate and dicarboxylate metabolism: 13, 22
- Vitamin B2 metabolism: 13, 17
- CoA synthesis: 12, 15
- Tyrosine metabolism: 12, 41
- Vitamin B12 metabolism: 12, 10
- Aminosugar metabolism: 12, 25
- Inositol phosphate metabolism: 11, 8
- Sulfur metabolism: 11, 22
- Purine synthesis: 11, 13
- Beta-alanine metabolism: 10, 23
- Vitamin B6 metabolism: 10, 12
- Urea cycle: 10, 16
- Heme synthesis: 10, 17
- Aminobenzoate degradation: 8, 21
- Drug metabolism: 8, 9
- Sphingolipid metabolism: 8, 11
- Glutathione metabolism: 8, 13
- Nucleotide sugar metabolism: 8, 14
- Galactose metabolism: 8, 22
- Ascorbate and aldarate metabolism: 7, 7
- Plant polysaccharide degradation: 5, 3
- N-glycan degradation: 5, 5
- Tetrahydrobiopterin metabolism: 5, 5
- Cholesterol metabolism: 5, 7
- O-glycan degradation: 5, 4
- Selenoamino acid metabolism: 5, 18
- Unassigned: 5, 10
- Nucleotide salvage pathway: 4, 7
- Phenylpropanoid biosynthesis: 4, 2
- Lipopolysaccharide biosynthesis: 4, 5
- Vitamin A metabolism: 4, 10
- Isoquinoline alkaloid biosynthesis: 4, 4
- Benzoate degradation: 3, 4
- Zeatin biosynthesis: 3, 3
- Fluorobenzoate degradation: 3, 1
- Biosynthesis of 12-, 14- and 16-membered macrolides: 3, 2
- Squalene and cholesterol synthesis: 3, 6
- Methane metabolism: 3, 2
- Bile acid metabolism: 3, 27
- Geraniol degradation: 3, 5
- Nitrogen metabolism: 3, 3
- Bile acid synthesis: 3, 9
- Fatty acid biosynthesis: 3, 1
- Others: 3, 4
- ROS detoxification: 3, 19
- D-Arginine and D-ornithine metabolism: 2, 2
- Toluene degradation: 2, 2
- Carbon fixation pathways in prokaryotes: 2, 9
- Tropane, piperidine and pyridine alkaloid biosynthesis: 2, 2
- Phosphonate and phosphinate metabolism: 2, 2
- Atrazine degradation: 2, 4
- Oxidative phosphorylation: 2, 6
- Steroid metabolism: 2, 2
- Nicotine degradation: 2, 2
- tRNA Charging: 2, 3
- Biosynthesis of siderophore group nonribosomal peptides: 2, 14
- Taurine and hypotaurine metabolism: 2, 6
- Histone phosphorylation: 2, 6
- Limonene and pinene degradation: 2, 2
- Naphthalene degradation: 2, 6
- Glycine, serine and threonine metabolism: 1, 1
- C5-branched dibasic acid metabolism: 1, 1
- Glycosphingolipid metabolism: 1, 1
- Arachidonic acid metabolism: 1, 1
- Ubiquinone synthesis: 1, 2
- Primary amine metabolism: 1, 1
- Cyanoamino acid metabolism: 1, 4
- Aminophosphonate metabolism: 1, 2
- Lipoate metabolism: 1, 1